# Cardiolipin Biosynthesis CL(18:0/18:3(9Z,12Z,15Z)/18:3(9Z,12Z,15Z)/18:3(9Z,12Z,15Z)) (SMP0099245, PW100268)

Organism: Drosophila melanogaster
Category: Metabolite Pathway / Metabolic

## Description
Cardiolipin (CL) is an important component of the inner mitochondrial membrane where it constitutes about 20% of the total lipid composition. It is essential for the optimal function of numerous enzymes that are involved in mitochondrial energy metabolism (Wikipedia). Cardiolipin biosynthesis occurs mainly in the mitochondria, but there also exists an alternative synthesis route for CDP-diacylglycerol that takes place in the endoplasmic reticulum. This second route may supplement this pathway. All membrane-localized enzymes are coloured dark green in the image. First, dihydroxyacetone phosphate (or glycerone phosphate) from glycolysis is used by the cytosolic enzyme glycerol-3-phosphate dehydrogenase [NAD(+)] to synthesize sn-glycerol 3-phosphate. Second, the mitochondrial outer membrane enzyme glycerol-3-phosphate acyltransferase esterifies an acyl-group to the sn-1 position of sn-glycerol 3-phosphate to form 1-acyl-sn-glycerol 3-phosphate (lysophosphatidic acid or LPA). Third, the enzyme 1-acyl-sn-glycerol-3-phosphate acyltransferase converts LPA into phosphatidic acid (PA or 1,2-diacyl-sn-glycerol 3-phosphate) by esterifying an acyl-group to the sn-2 position of the glycerol backbone. PA is then transferred to the inner mitochondrial membrane to continue cardiolipin synthesis. Fourth, magnesium-dependent phosphatidate cytidylyltransferase catalyzes the conversion of PA into CDP-diacylglycerol. Fifth, CDP-diacylglycerol--glycerol-3-phosphate 3-phosphatidyltransferase synthesizes phosphatidylglycerophosphate (PGP). Sixth, phosphatidylglycerophosphatase and protein-tyrosine phosphatase dephosphorylates PGP to form phosphatidylglycerol (PG). Last, cardiolipin synthase catalyzes the synthesis of cardiolipin by transferring a phosphatidyl group from a second CDP-diacylglycerol to PG. It requires a divalent metal cation cofactor.

## Proteins
Phosphatidate cytidylyltransferase (CdsA-RA, B6IDT4); BcDNA.GH07066 (mino, Q9Y137); 1-acyl-sn-glycerol-3-phosphate acyltransferase (Agpat1, Q9VYJ4); Glycerol-3-phosphate dehydrogenase [NAD(+)], cytoplasmic (Gpdh, Q9VML0); CDP-diacylglycerol--glycerol-3-phosphate 3-phosphatidyltransferase (PL D, Q9VE36); Phosphatidylglycerophosphatase and protein-tyrosine phosphatase 1 (PTPMT1, Q9VCI6); Probable cardiolipin synthase (CMP-forming) (CLS, Q9VBN4)

## Metabolites
CDP-DG(18:0/18:3(9Z,12Z,15Z)); CDP-DG(18:3(9Z,12Z,15Z)/18:3(9Z,12Z,15Z)); CL(18:0/18:3(9Z,12Z,15Z)/18:3(9Z,12Z,15Z)/18:3(9Z,12Z,15Z)); Coenzyme A; Cytidine monophosphate; Cytidine triphosphate; Dihydroxyacetone phosphate; Glycerol 3-phosphate; Hydrogen Ion; LPA(18:0/0:0); NAD; NADH; PA(18:0/18:3(9Z,12Z,15Z)); PG(18:0/18:3(9Z,12Z,15Z)); PGP(18:0/18:3(9Z,12Z,15Z)); Phosphate; Pyrophosphate; Stearoyl-CoA; Water; alpha-Linolenoyl-CoA

## Reactions and transport
1. NADH + Dihydroxyacetone phosphate + Hydrogen Ion => NAD + Glycerol 3-phosphate; catalyst: Glycerol-3-phosphate dehydrogenase [NAD(+)], cytoplasmic (Gpdh)
2. Stearoyl-CoA + Glycerol 3-phosphate => Coenzyme A + LPA(18:0/0:0); catalyst: BcDNA.GH07066 (mino)
3. LPA(18:0/0:0) + alpha-Linolenoyl-CoA => PA(18:0/18:3(9Z,12Z,15Z)) + Coenzyme A; catalyst: 1-acyl-sn-glycerol-3-phosphate acyltransferase (Agpat1)
4. Transport: PA(18:0/18:3(9Z,12Z,15Z)) [Mitochondrial Outer Membrane] => PA(18:0/18:3(9Z,12Z,15Z)) [Mitochondrial Inner Membrane]
5. PA(18:0/18:3(9Z,12Z,15Z)) + Cytidine triphosphate => CDP-DG(18:0/18:3(9Z,12Z,15Z)) + Pyrophosphate; catalyst: Phosphatidate cytidylyltransferase (CdsA-RA); EC 2.7.7.41
6. CDP-DG(18:0/18:3(9Z,12Z,15Z)) + Glycerol 3-phosphate => Cytidine monophosphate + PGP(18:0/18:3(9Z,12Z,15Z)); catalyst: CDP-diacylglycerol--glycerol-3-phosphate 3-phosphatidyltransferase (PL D); EC 2.7.8.5
7. Water + PGP(18:0/18:3(9Z,12Z,15Z)) => Phosphate + PG(18:0/18:3(9Z,12Z,15Z)); catalyst: Phosphatidylglycerophosphatase and protein-tyrosine phosphatase 1 (PTPMT1)
8. CDP-DG(18:3(9Z,12Z,15Z)/18:3(9Z,12Z,15Z)) + PG(18:0/18:3(9Z,12Z,15Z)) => Cytidine monophosphate + CL(18:0/18:3(9Z,12Z,15Z)/18:3(9Z,12Z,15Z)/18:3(9Z,12Z,15Z)); catalyst: Probable cardiolipin synthase (CMP-forming) (CLS)

## Linked pathways
Glycolysis via Dihydroxyacetone phosphate

## References
PMID 21676256, PMID 22409430, PMID 21985965, PMID 10731132, PMID 12537568, PMID 12537572